De Novo Triacylglycerol Biosynthesis TG(a-21:0/14:0/15:0) (SMP0037956, PW038860)

Organism: Homo sapiens
Category: Metabolite Pathway / Metabolic

Summary:
A triglyceride (TG, triacylglycerol, TAG, or triacylglyceride) is an ester derived from glycerol and three fatty acids. Triglycerides are the main constituents of body fat in humans and other animals, as well as vegetable fat. They are also present in the blood to enable the bidirectional transference of adipose fat and blood glucose from the liver, and are a major component of human skin oils. (Wikipedia) De novo biosynthesis of triglycerides is also known as the phosphatidic acid pathway, and it is mainly associated with the liver and adipose tissue. All membrane-localized enzymes are coloured dark green in the image. First, dihydroxyacetone phosphate (or glycerone phosphate) from glycolysis is used by the cytosolic enzyme glycerol-3-phosphate dehydrogenase [NAD(+)] to synthesize sn-glycerol 3-phosphate. Second, the mitochondrial outer membrane enzyme glycerol-3-phosphate acyltransferase esterifies an acyl-group to the sn-1 position of sn-glycerol 3-phosphate to form 1-acyl-sn-glycerol 3-phosphate (lysophosphatidic acid or LPA). The next three steps are localized to the endoplasmic reticulum membrane. The enzyme 1-acyl-sn-glycerol-3-phosphate acyltransferase converts LPA into phosphatidic acid (1,2-diacyl-sn-glycerol 3-phosphate) by esterifying an acyl-group to the sn-2 position of the glycerol backbone. Next, magnesium-dependent phosphatidate phosphatase catalyzes the conversion of phosphatidic acid into diacylglycerol. Last, the enzyme diacylglycerol O-acyltransferase synthesizes triacylglycerol from diacylglycerol and a fatty acyl-CoA.

Proteins:
Glycerol-3-phosphate acyltransferase 1, mitochondrial (GPAM, Q9HCL2); Glycerol-3-phosphate dehydrogenase [NAD(+)], cytoplasmic (GPD1, P21695); 1-acyl-sn-glycerol-3-phosphate acyltransferase alpha (AGPAT1, Q99943); Diacylglycerol O-acyltransferase 1 (DGAT1, O75907); Phosphatidate phosphatase LPIN1 (LPIN1, Q14693)

Metabolites:
Anteisoheneicosanoyl-CoA; Coenzyme A; DG(a-21:0/14:0/0:0); Dihydroxyacetone phosphate; Glycerol 3-phosphate; Hydrogen Ion; LPA(a-21:0/0:0); NAD; NADH; PA(a-21:0/14:0); Pentadecanoyl-CoA; Phosphate; TG(a-21:0/14:0/15:0); Tetradecanoyl-CoA; Water

Reactions:
1. NADH + Dihydroxyacetone phosphate + Hydrogen Ion => NAD + Glycerol 3-phosphate; enzyme: Glycerol-3-phosphate dehydrogenase [NAD(+)], cytoplasmic (GPD1)
2. Anteisoheneicosanoyl-CoA + Glycerol 3-phosphate => Coenzyme A + LPA(a-21:0/0:0); enzyme: Glycerol-3-phosphate acyltransferase 1, mitochondrial (GPAM)
3. LPA(a-21:0/0:0) + Tetradecanoyl-CoA => Coenzyme A + PA(a-21:0/14:0); enzyme: 1-acyl-sn-glycerol-3-phosphate acyltransferase alpha (AGPAT1)
4. Water + PA(a-21:0/14:0) => DG(a-21:0/14:0/0:0) + Phosphate; enzyme: Phosphatidate phosphatase LPIN1 (LPIN1)
5. DG(a-21:0/14:0/0:0) + Pentadecanoyl-CoA => Coenzyme A + TG(a-21:0/14:0/15:0); enzyme: Diacylglycerol O-acyltransferase 1 (DGAT1)

Linked pathways:
Glycolysis via Dihydroxyacetone phosphate

References:
PMID 18238778, PMID 21873652, PMID 16214399, PMID 8944226, PMID 24549054, PMID 7772607, PMID 14702039, PMID 17974005